# Microbial metabolism in diverse environments - Zobellella denitrificans (part 3 of 3)
KEGG pathway zdf01120
Organism: Zobellella denitrificans (Prokaryotes > Bacteria > other Gammaproteobacteria > Zobellella)
Projected from a reference pathway through KEGG orthologs, so not all of it need apply to this organism.

## Further reactions
* L-Aspartate 4-semialdehyde <=> (2S,4S)-4-Hydroxy-2,3,4,5-tetrahydrodipicolinate. L-Aspartate 4-semialdehyde + Pyruvate <=> (2S,4S)-4-Hydroxy-2,3,4,5-tetrahydrodipicolinate + H2O (R10147, EC 4.3.3.7). Catalysed by 4-hydroxy-tetrahydrodipicolinate synthase: AN401_05290, AN401_07855, AN401_16045.
* 5-Hydroxyectoine <=> (2S,3S)-2-Acetamido-3-hydroxy-4-aminobutyrate. 5-Hydroxyectoine + H2O <=> (2S,3S)-2-Acetamido-3-hydroxy-4-aminobutyrate (R13638, EC 3.5.4.44). Catalysed by ectoine hydrolase: AN401_02320, AN401_02345.
* (2S,3S)-2-Acetamido-3-hydroxy-4-aminobutyrate <=> 4-Amino-L-allothreonine. (2S,3S)-2-Acetamido-3-hydroxy-4-aminobutyrate + H2O <=> 4-Amino-L-allothreonine + Acetate (R13639, EC 3.5.1.125). Catalysed by N2-acetyl-L-2,4-diaminobutanoate deacetylase: AN401_02315.
* 3-Hydroxypimeloyl-CoA <=> 3-Oxopimeloyl-CoA. 3-Hydroxypimeloyl-CoA + NAD+ <=> 3-Oxopimeloyl-CoA + NADH + H+ (R05305, EC 1.1.1.35). Catalysed by 3-hydroxyacyl-CoA dehydrogenase / enoyl-CoA hydratase / 3-hydroxybutyryl-CoA epimerase: fadJ; 3-hydroxyacyl-CoA dehydrogenase / enoyl-CoA hydratase / 3-hydroxybutyryl-CoA epimerase / enoyl-CoA isomerase: fadB.
* 3-Oxopimeloyl-CoA <=> Glutaryl-CoA. 3-Oxopimeloyl-CoA + CoA <=> Glutaryl-CoA + Acetyl-CoA (R05586, EC 2.3.1.16). Catalysed by acetyl-CoA acyltransferase: fadA, AN401_09910.
* Xanthine <=> Urate. Xanthine + NAD+ + H2O <=> Urate + NADH + H+ (R02103, EC 1.17.1.4). Catalysed by xanthine dehydrogenase small subunit: AN401_01730; xanthine dehydrogenase large subunit: AN401_01735.
* 5-Hydroxyisourate <=> 5-Hydroxy-2-oxo-4-ureido-2,5-dihydro-1H-imidazole-5-carboxylate. 5-Hydroxyisourate + H2O <=> 5-Hydroxy-2-oxo-4-ureido-2,5-dihydro-1H-imidazole-5-carboxylate (R06601, EC 3.5.2.17). Catalysed by 5-hydroxyisourate hydrolase: AN401_01850.
* (S)-Allantoin <=> Allantoate. (S)-Allantoin + H2O <=> Allantoate (R02425, EC 3.5.2.5). Catalysed by allantoinase: AN401_01855.
* Urea <=> HCO3- + Ammonia. Urea + 2 H2O <=> HCO3- + 2 Ammonia (R13420, EC 3.5.1.5). Catalysed by urease subunit alpha: ureC (AN401_05725); urease subunit beta: ureB (AN401_05720); urease subunit gamma: ureA (AN401_05715).
* Ammonia <=> L-Glutamine. ATP + L-Glutamate + Ammonia <=> ADP + Orthophosphate + L-Glutamine (R00253, EC 6.3.1.2). Catalysed by glutamine synthetase: AN401_11285, AN401_11290, AN401_16815, glnA (AN401_18595).
* (S)-Ureidoglycine <=> (S)-Ureidoglycolate. (S)-Ureidoglycine + H2O <=> (S)-Ureidoglycolate + Ammonia (R05554, EC 3.5.3.26). Catalysed by (S)-ureidoglycine aminohydrolase: AN401_18155.
* (S)-Allantoin <=> (R)(-)-Allantoin (R03925, EC 5.1.99.3). Catalysed by allantoin racemase: AN401_18205.
* Acrylic acid <=> Propenoyl-CoA. Acetyl-CoA + Acrylic acid <=> Acetate + Propenoyl-CoA (R05509, EC 2.8.3.12). Catalysed by glutaconate CoA-transferase, subunit A: AN401_00210; glutaconate CoA-transferase, subunit B: AN401_00215.
* Acrylic acid <=> Acrylamide. Acrylic acid + Ammonia <=> Acrylamide + H2O (R05551, EC 3.5.1.4). Catalysed by amidase: AN401_05655.
* 3'-Phosphoadenylyl sulfate <=> Adenylyl sulfate. 3'-Phosphoadenylyl sulfate + H2O <=> Adenylyl sulfate + Orthophosphate (R00508, EC 3.1.3.7). Catalysed by 3'(2'), 5'-bisphosphate nucleotidase: AN401_08535, AN401_17935.
* Sulfite <=> Sulfate. Sulfite + Oxygen + H2O <=> Sulfate + Hydrogen peroxide (R00533, EC 1.8.3.1). Catalysed by sulfite oxidase: AN401_03200.
* O-Succinyl-L-homoserine + Hydrogen sulfide <=> L-Homocysteine + Succinate (R01288, EC 2.5.1.48). Catalysed by cystathionine gamma-synthase: AN401_17925, AN401_18005.
* Thiosulfate <=> Sulfite. Thiosulfate + Cyanide ion <=> Sulfite + Thiocyanate (R01931, EC 2.8.1.1). Catalysed by thiosulfate/3-mercaptopyruvate sulfurtransferase: AN401_15170, AN401_18330; thiosulfate sulfurtransferase: AN401_00820; thiosulfate sulfurtransferase: AN401_10420.
* D-Glucose 1-phosphate <=> UDP-glucose. UTP + D-Glucose 1-phosphate <=> Diphosphate + UDP-glucose (R00289, EC 2.7.7.9). Catalysed by UTP--glucose-1-phosphate uridylyltransferase: AN401_06615.
* O-Phospho-L-serine <=> L-Serine. O-Phospho-L-serine + H2O <=> L-Serine + Orthophosphate (R00582, EC 3.1.3.3). Catalysed by phosphoserine phosphatase: AN401_03250.
* (R)-Lactate <=> Pyruvate. (R)-Lactate + NAD+ <=> Pyruvate + NADH + H+ (R00704, EC 1.1.1.28). Catalysed by D-lactate dehydrogenase: AN401_16785.
* Ethanol <=> Acetaldehyde. Ethanol + NAD+ <=> Acetaldehyde + NADH + H+ (R00754, EC 1.1.1.1). Catalysed by S-(hydroxymethyl)glutathione dehydrogenase / alcohol dehydrogenase: AN401_15290; acetaldehyde dehydrogenase / alcohol dehydrogenase: AN401_05335; alcohol dehydrogenase: AN401_05445.
* D-Fructose 1-phosphate <=> Glycerone phosphate. D-Fructose 1-phosphate <=> Glycerone phosphate + D-Glyceraldehyde (R02568, EC 4.1.2.13). Catalysed by fructose-bisphosphate aldolase, class II: AN401_06360.
* beta-D-Glucose <=> beta-D-Glucose 6-phosphate. ATP + beta-D-Glucose <=> ADP + beta-D-Glucose 6-phosphate (R01600, EC 2.7.1.2). Catalysed by glucokinase: AN401_08810, glk (AN401_10330).
* alpha-D-Glucose <=> alpha-D-Glucose 6-phosphate. ATP + alpha-D-Glucose <=> ADP + alpha-D-Glucose 6-phosphate (R01786, EC 2.7.1.2). Catalysed by glucokinase: AN401_08810, glk.
* D-Glucose 1-phosphate <=> alpha-D-Glucose 6-phosphate (R00959, EC 5.4.2.2). Catalysed by phosphoglucomutase: AN401_11490.
* Butanal <=> Butanoyl-CoA. Butanal + CoA + NAD+ <=> Butanoyl-CoA + NADH + H+ (R01172, EC 1.2.1.10, 1.2.1.87). Catalysed by acetaldehyde dehydrogenase / alcohol dehydrogenase: AN401_05335; acetaldehyde dehydrogenase: AN401_03020; acetaldehyde/propanal dehydrogenase: AN401_14620.
* Butanoyl-CoA <=> Crotonoyl-CoA. Butanoyl-CoA + NAD+ <=> Crotonoyl-CoA + NADH + H+ (R01171, EC 1.3.1.44). Catalysed by enoyl-[acyl-carrier protein] reductase / trans-2-enoyl-CoA reductase (NAD+): AN401_13010.
* myo-Inositol <=> 2,4,6/3,5-Pentahydroxycyclohexanone. myo-Inositol + NAD+ <=> 2,4,6/3,5-Pentahydroxycyclohexanone + NADH + H+ (R01183, EC 1.1.1.18). Catalysed by myo-inositol 2-dehydrogenase / D-chiro-inositol 1-dehydrogenase: AN401_06640, AN401_06700, AN401_07735.
* 2,4,6/3,5-Pentahydroxycyclohexanone <=> 3D-3,5/4-Trihydroxycyclohexane-1,2-dione. 2,4,6/3,5-Pentahydroxycyclohexanone <=> 3D-3,5/4-Trihydroxycyclohexane-1,2-dione + H2O (R02782, EC 4.2.1.44). Catalysed by inosose dehydratase: AN401_06325, AN401_06680, AN401_07725.
* 3D-3,5/4-Trihydroxycyclohexane-1,2-dione <=> 5-Deoxy-D-glucuronate. 3D-3,5/4-Trihydroxycyclohexane-1,2-dione + H2O <=> 5-Deoxy-D-glucuronate (R08603, EC 3.7.1.22). Catalysed by 3D-(3,5/4)-trihydroxycyclohexane-1,2-dione acylhydrolase (decyclizing): AN401_06320.
* 5-Deoxy-D-glucuronate <=> 2-Deoxy-5-keto-D-gluconic acid (R08503, EC 5.3.1.30). Catalysed by 5-deoxy-glucuronate isomerase: AN401_06695.
* 2-Deoxy-5-keto-D-gluconic acid <=> 2-Deoxy-5-keto-D-gluconic acid 6-phosphate. 2-Deoxy-5-keto-D-gluconic acid + ATP <=> 2-Deoxy-5-keto-D-gluconic acid 6-phosphate + ADP (R05661, EC 2.7.1.92). Catalysed by 5-dehydro-2-deoxygluconokinase: AN401_06315.
* Benzoyl phosphate <=> Benzoate. Benzoyl phosphate + H2O <=> Benzoate + Orthophosphate (R01421, EC 3.6.1.7). Catalysed by acylphosphatase: AN401_08770.
* Pyridoxamine <=> Pyridoxal. Pyridoxamine + H2O + Oxygen <=> Pyridoxal + Ammonia + Hydrogen peroxide (R01710, EC 1.4.3.5). Catalysed by pyridoxamine 5'-phosphate oxidase: AN401_12920.
* Pyridoxine <=> Pyridoxal. Pyridoxine + Oxygen <=> Pyridoxal + Hydrogen peroxide (R01711, EC 1.4.3.5). Catalysed by pyridoxamine 5'-phosphate oxidase: AN401_12920.
* L-Homoserine <=> O-Phospho-L-homoserine. ATP + L-Homoserine <=> ADP + O-Phospho-L-homoserine (R01771, EC 2.7.1.39). Catalysed by homoserine kinase: AN401_05890.
* O-Phospho-L-homoserine <=> L-Threonine. O-Phospho-L-homoserine + H2O <=> L-Threonine + Orthophosphate (R01466, EC 4.2.3.1). Catalysed by threonine synthase: AN401_05895.
* L-Threonine <=> Glycine. L-Threonine <=> Glycine + Acetaldehyde (R00751, EC 4.1.2.48). Catalysed by threonine aldolase: AN401_02350.
* L-Homoserine <=> L-Aspartate 4-semialdehyde. L-Homoserine + NAD+ <=> L-Aspartate 4-semialdehyde + NADH + H+ (R01773, EC 1.1.1.3). Catalysed by homoserine dehydrogenase: AN401_18000; bifunctional aspartokinase / homoserine dehydrogenase 1: thrA; bifunctional aspartokinase / homoserine dehydrogenase 2: AN401_17920.
* L-Homoserine <=> L-Aspartate 4-semialdehyde. L-Homoserine + NADP+ <=> L-Aspartate 4-semialdehyde + NADPH + H+ (R01775, EC 1.1.1.3). Catalysed by homoserine dehydrogenase: AN401_18000; bifunctional aspartokinase / homoserine dehydrogenase 1: thrA; bifunctional aspartokinase / homoserine dehydrogenase 2: AN401_17920.
* L-Homoserine <=> O-Succinyl-L-homoserine. Succinyl-CoA + L-Homoserine <=> CoA + O-Succinyl-L-homoserine (R01777, EC 2.3.1.46). Catalysed by homoserine O-succinyltransferase/O-acetyltransferase: AN401_16610.
* N-Succinyl-LL-2,6-diaminoheptanedioate <=> LL-2,6-Diaminoheptanedioate. N-Succinyl-LL-2,6-diaminoheptanedioate + H2O <=> Succinate + LL-2,6-Diaminoheptanedioate (R02734, EC 3.5.1.18). Catalysed by succinyl-diaminopimelate desuccinylase: AN401_05315.
* LL-2,6-Diaminoheptanedioate <=> meso-2,6-Diaminoheptanedioate (R02735, EC 5.1.1.7). Catalysed by diaminopimelate epimerase: dapF (AN401_18810).
* meso-2,6-Diaminoheptanedioate <=> L-Lysine. meso-2,6-Diaminoheptanedioate <=> L-Lysine + CO2 (R00451, EC 4.1.1.20). Catalysed by diaminopimelate decarboxylase: AN401_18815.
* D-Fructose <=> D-Fructose 1-phosphate. Protein N(pi)-phospho-L-histidine + D-Fructose <=> Protein histidine + D-Fructose 1-phosphate (R03232, EC 2.7.1.202). Catalysed by fructose PTS system EIIBC or EIIC component: AN401_10070.
* D-Allose 6-phosphate <=> D-Allulose 6-phosphate (R09030, EC 5.3.1.6). Catalysed by ribose 5-phosphate isomerase B: AN401_08050.
* 3-Hydroxy-3-(4-methylpent-3-en-1-yl)glutaryl-CoA <=> 7-Methyl-3-oxo-6-octenoyl-CoA. 3-Hydroxy-3-(4-methylpent-3-en-1-yl)glutaryl-CoA <=> 7-Methyl-3-oxo-6-octenoyl-CoA + Acetate (R08090, EC 4.1.3.4). Catalysed by hydroxymethylglutaryl-CoA lyase: AN401_15785.
* 7-Methyl-3-oxo-6-octenoyl-CoA <=> 5-Methylhex-4-enoyl-CoA + Acetyl-CoA. 7-Methyl-3-oxo-6-octenoyl-CoA + CoA <=> 5-Methylhex-4-enoyl-CoA + Acetyl-CoA (R08091, EC 2.3.1.16). Catalysed by acetyl-CoA acyltransferase: fadA, AN401_09910.
* (2E)-5-Methylhexa-2,4-dienoyl-CoA <=> 3-Hydroxy-5-methylhex-4-enoyl-CoA. (2E)-5-Methylhexa-2,4-dienoyl-CoA + H2O <=> 3-Hydroxy-5-methylhex-4-enoyl-CoA (R08093, EC 4.2.1.17). Catalysed by enoyl-CoA hydratase: AN401_12610; 3-hydroxyacyl-CoA dehydrogenase / enoyl-CoA hydratase / 3-hydroxybutyryl-CoA epimerase: fadJ; 3-hydroxyacyl-CoA dehydrogenase / enoyl-CoA hydratase / 3-hydroxybutyryl-CoA epimerase / enoyl-CoA isomerase: fadB.
* 3-Hydroxy-5-methylhex-4-enoyl-CoA <=> 5-Methyl-3-oxo-4-hexenoyl-CoA. 3-Hydroxy-5-methylhex-4-enoyl-CoA + NAD+ <=> 5-Methyl-3-oxo-4-hexenoyl-CoA + NADH + H+ (R08094, EC 1.1.1.35). Catalysed by 3-hydroxyacyl-CoA dehydrogenase / enoyl-CoA hydratase / 3-hydroxybutyryl-CoA epimerase: fadJ; 3-hydroxyacyl-CoA dehydrogenase / enoyl-CoA hydratase / 3-hydroxybutyryl-CoA epimerase / enoyl-CoA isomerase: fadB.
* 5-Methyl-3-oxo-4-hexenoyl-CoA <=> 3-Methylcrotonyl-CoA. 5-Methyl-3-oxo-4-hexenoyl-CoA + CoA <=> 3-Methylcrotonyl-CoA + Acetyl-CoA (R08095, EC 2.3.1.16). Catalysed by acetyl-CoA acyltransferase: fadA, AN401_09910.
* O-Phospho-L-serine <=> 3-Phosphonooxypyruvate. O-Phospho-L-serine + 2-Oxoglutarate <=> 3-Phosphonooxypyruvate + L-Glutamate (R04173, EC 2.6.1.52). Catalysed by phosphoserine aminotransferase: AN401_11920.
* 2,3,4,5-Tetrahydrodipicolinate <=> (2S,4S)-4-Hydroxy-2,3,4,5-tetrahydrodipicolinate. 2,3,4,5-Tetrahydrodipicolinate + NAD+ + H2O <=> (2S,4S)-4-Hydroxy-2,3,4,5-tetrahydrodipicolinate + NADH + H+ (R04198, EC 1.17.1.8). Catalysed by 4-hydroxy-tetrahydrodipicolinate reductase: AN401_05185.
* 2,3,4,5-Tetrahydrodipicolinate <=> (2S,4S)-4-Hydroxy-2,3,4,5-tetrahydrodipicolinate. 2,3,4,5-Tetrahydrodipicolinate + NADP+ + H2O <=> (2S,4S)-4-Hydroxy-2,3,4,5-tetrahydrodipicolinate + NADPH + H+ (R04199, EC 1.17.1.8). Catalysed by 4-hydroxy-tetrahydrodipicolinate reductase: AN401_05185.
* 3-Chloro-cis,cis-muconate <=> Protoanemonin. 3-Chloro-cis,cis-muconate <=> Protoanemonin + Hydrochloric acid + CO2 (R05390, EC 5.5.1.1). Catalysed by muconate cycloisomerase: AN401_00195.
* 2,3,4,5-Tetrahydrodipicolinate <=> N-Succinyl-2-L-amino-6-oxoheptanedioate. Succinyl-CoA + 2,3,4,5-Tetrahydrodipicolinate + H2O <=> CoA + N-Succinyl-2-L-amino-6-oxoheptanedioate (R04365, EC 2.3.1.117). Catalysed by 2,3,4,5-tetrahydropyridine-2,6-dicarboxylate N-succinyltransferase: AN401_04715.
* N-Succinyl-LL-2,6-diaminoheptanedioate <=> N-Succinyl-2-L-amino-6-oxoheptanedioate. N-Succinyl-LL-2,6-diaminoheptanedioate + 2-Oxoglutarate <=> N-Succinyl-2-L-amino-6-oxoheptanedioate + L-Glutamate (R04475, EC 2.6.1.17). Catalysed by acetylornithine/N-succinyldiaminopimelate aminotransferase: AN401_15025.
* 3-Sulfocatechol <=> 2-Hydroxymuconate. 3-Sulfocatechol + Oxygen + H2O <=> 2-Hydroxymuconate + Sulfite (R07795, EC 1.13.11.2). Catalysed by catechol 2,3-dioxygenase: AN401_14595.
* Chloroacetaldehyde <=> Chloroacetic acid. Chloroacetaldehyde + NAD+ + H2O <=> Chloroacetic acid + NADH + H+ (R05286, EC 1.2.1.3). Catalysed by aldehyde dehydrogenase (NAD+): AN401_10805.
* 4-Methylmuconolactone <=> 3-Methyl-cis,cis-hexadienedioate (R05300, EC 5.5.1.1). Catalysed by muconate cycloisomerase: AN401_00195.
* trans-3-Chloro-2-propene-1-ol <=> trans-3-Chloroallyl aldehyde. trans-3-Chloro-2-propene-1-ol + NAD+ <=> trans-3-Chloroallyl aldehyde + NADH + H+ (R05233, EC 1.1.1.1). Catalysed by S-(hydroxymethyl)glutathione dehydrogenase / alcohol dehydrogenase: AN401_15290; acetaldehyde dehydrogenase / alcohol dehydrogenase: AN401_05335; alcohol dehydrogenase: AN401_05445.
* trans-3-Chloroallyl aldehyde <=> trans-3-Chloroacrylic acid. trans-3-Chloroallyl aldehyde + H2O <=> trans-3-Chloroacrylic acid + 2 H+ (R05237, EC 1.2.1.3). Catalysed by aldehyde dehydrogenase (NAD+): AN401_10805.
* cis-3-Chloro-2-propene-1-ol <=> cis-3-Chloroallyl aldehyde. cis-3-Chloro-2-propene-1-ol + NAD+ <=> cis-3-Chloroallyl aldehyde + NADH + H+ (R05234, EC 1.1.1.1). Catalysed by S-(hydroxymethyl)glutathione dehydrogenase / alcohol dehydrogenase: AN401_15290; acetaldehyde dehydrogenase / alcohol dehydrogenase: AN401_05335; alcohol dehydrogenase: AN401_05445.
* cis-3-Chloroallyl aldehyde <=> cis-3-Chloroacrylic acid. cis-3-Chloroallyl aldehyde + H2O <=> cis-3-Chloroacrylic acid + 2 H+ (R05238, EC 1.2.1.3). Catalysed by aldehyde dehydrogenase (NAD+): AN401_10805.
* 3-Vinylcatechol <=> 2-Hydroxy-6-oxoocta-2,4,7-trienoate. 3-Vinylcatechol + Oxygen <=> 2-Hydroxy-6-oxoocta-2,4,7-trienoate (R05404, EC 1.13.11.2). Catalysed by catechol 2,3-dioxygenase: AN401_14595.
* Phenylacetaldehyde <=> Phenylacetic acid. Phenylacetaldehyde + NAD+ + H2O <=> Phenylacetic acid + NADH + H+ (R02536, EC 1.2.1.39). Catalysed by phenylacetaldehyde dehydrogenase: AN401_04110.
* Benzoylacetyl-CoA <=> Benzoyl-CoA. Benzoylacetyl-CoA + CoA <=> Benzoyl-CoA + Acetyl-CoA (R05506, EC 2.3.1.16). Catalysed by acetyl-CoA acyltransferase: fadA, AN401_09910.
* 3-(2,3-Dihydroxyphenyl)propanoate <=> 2-Hydroxy-6-oxonona-2,4-diene-1,9-dioate. 3-(2,3-Dihydroxyphenyl)propanoate + Oxygen <=> 2-Hydroxy-6-oxonona-2,4-diene-1,9-dioate (R04376, EC 1.13.11.16). Catalysed by 2,3-dihydroxyphenylpropionate 1,2-dioxygenase: mhpB.
* 3-(3-Hydroxyphenyl)propanoic acid <=> 3-(2,3-Dihydroxyphenyl)propanoate. 3-(3-Hydroxyphenyl)propanoic acid + Oxygen + NADH + H+ <=> 3-(2,3-Dihydroxyphenyl)propanoate + H2O + NAD+ (R06786, EC 1.14.13.127). Catalysed by 3-(3-hydroxy-phenyl)propionate hydroxylase: mhpA.
* Phenylpropanoate <=> cis-3-(Carboxy-ethyl)-3,5-cyclo-hexadiene-1,2-diol. Phenylpropanoate + Oxygen + NADH + H+ <=> cis-3-(Carboxy-ethyl)-3,5-cyclo-hexadiene-1,2-diol + NAD+ (R06782, EC 1.14.12.19). Catalysed by 3-phenylpropionate/trans-cinnamate dioxygenase ferredoxin reductase component: AN401_07875, AN401_14395; 3-phenylpropionate/trans-cinnamate dioxygenase ferredoxin component: AN401_07870.
* 4-Chlorocatechol <=> 3-Chloro-cis,cis-muconate. 4-Chlorocatechol + Oxygen <=> 3-Chloro-cis,cis-muconate (R04258, EC 1.13.11.1). Catalysed by catechol 1,2-dioxygenase: AN401_00185.
* 4-Chlorocatechol <=> 5-Chloro-2-hydroxymuconic semialdehyde. 4-Chlorocatechol + Oxygen <=> 5-Chloro-2-hydroxymuconic semialdehyde (R05406, EC 1.13.11.2). Catalysed by catechol 2,3-dioxygenase: AN401_14595.
* 1-Hydroxymethylnaphthalene <=> 1-Naphthaldehyde. 1-Hydroxymethylnaphthalene + NAD+ <=> 1-Naphthaldehyde + NADH + H+ (R06917, EC 1.1.1.1). Catalysed by S-(hydroxymethyl)glutathione dehydrogenase / alcohol dehydrogenase: AN401_15290; acetaldehyde dehydrogenase / alcohol dehydrogenase: AN401_05335; alcohol dehydrogenase: AN401_05445.
* (2-Naphthyl)methanol <=> 2-Naphthaldehyde. (2-Naphthyl)methanol + NAD+ <=> 2-Naphthaldehyde + NADH + H+ (R06927, EC 1.1.1.1). Catalysed by S-(hydroxymethyl)glutathione dehydrogenase / alcohol dehydrogenase: AN401_15290; acetaldehyde dehydrogenase / alcohol dehydrogenase: AN401_05335; alcohol dehydrogenase: AN401_05445.
* 2-Phenylacetamide <=> Phenylacetic acid. 2-Phenylacetamide + H2O <=> Phenylacetic acid + Ammonia (R02540, EC 3.5.1.4). Catalysed by amidase: AN401_05655.
* Benzamide <=> Benzoate. Benzamide + H2O <=> Benzoate + Ammonia (R05590, EC 3.5.1.4). Catalysed by amidase: AN401_05655.
* Trinitrotoluene <=> 4-Hydroxylamino-2,6-dinitrotoluene. Trinitrotoluene + 2 NADPH + 2 H+ <=> 4-Hydroxylamino-2,6-dinitrotoluene + 2 NADP+ + H2O (R08014, EC 1.-.-.-). Catalysed by N-ethylmaleimide reductase: AN401_19230.
* Trinitrotoluene <=> 4-Hydroxylamino-2,6-dinitrotoluene. Trinitrotoluene + 2 NADH + 2 H+ <=> 4-Hydroxylamino-2,6-dinitrotoluene + 2 NAD+ + H2O (R08017, EC 1.-.-.-). Catalysed by N-ethylmaleimide reductase: AN401_19230.
* Trinitrotoluene <=> 2-Hydroxylamino-4,6-dinitrotoluene. Trinitrotoluene + 2 NADH + 2 H+ <=> 2-Hydroxylamino-4,6-dinitrotoluene + 2 NAD+ + H2O (R08042, EC 1.-.-.-). Catalysed by N-ethylmaleimide reductase: AN401_19230.
* 2-Fluorobenzoate <=> 2-Fluorocyclohexadiene-cis,cis-1,2-diol-1-carboxylate. 2-Fluorobenzoate + NADH + H+ + Oxygen <=> 2-Fluorocyclohexadiene-cis,cis-1,2-diol-1-carboxylate + NAD+ (R08100, EC 1.14.12.10). Catalysed by benzoate/toluate 1,2-dioxygenase subunit alpha: AN401_00180; benzoate/toluate 1,2-dioxygenase subunit beta: AN401_00175; benzoate/toluate 1,2-dioxygenase reductase component: AN401_00170.
* 2-Fluorobenzoate <=> 6-Fluorocyclohexadiene-cis,cis-1,2-diol-1-carboxylate. 2-Fluorobenzoate + NADH + H+ + Oxygen <=> 6-Fluorocyclohexadiene-cis,cis-1,2-diol-1-carboxylate + NAD+ (R08101, EC 1.14.12.10). Catalysed by benzoate/toluate 1,2-dioxygenase subunit alpha: AN401_00180; benzoate/toluate 1,2-dioxygenase subunit beta: AN401_00175; benzoate/toluate 1,2-dioxygenase reductase component: AN401_00170.
* 3-Fluorocatechol <=> 2-Fluoro-cis,cis-muconate. 3-Fluorocatechol + Oxygen <=> 2-Fluoro-cis,cis-muconate (R08114, EC 1.13.11.1). Catalysed by catechol 1,2-dioxygenase: AN401_00185.
* 4-Fluorocatechol <=> 3-Fluoro-cis,cis-muconate. 4-Fluorocatechol + Oxygen <=> 3-Fluoro-cis,cis-muconate (R08115, EC 1.13.11.1). Catalysed by catechol 1,2-dioxygenase: AN401_00185.
* 3-Fluoro-cis,cis-muconate <=> 4-Fluoromuconolactone (R08116, EC 5.5.1.1). Catalysed by muconate cycloisomerase: AN401_00195.
* 3-Fluorobenzoate <=> 3-Fluorocyclohexadiene-cis,cis-1,2-diol-1-carboxylate. 3-Fluorobenzoate + NADH + Oxygen + H+ <=> 3-Fluorocyclohexadiene-cis,cis-1,2-diol-1-carboxylate + NAD+ (R08108, EC 1.14.12.10). Catalysed by benzoate/toluate 1,2-dioxygenase subunit alpha: AN401_00180; benzoate/toluate 1,2-dioxygenase subunit beta: AN401_00175; benzoate/toluate 1,2-dioxygenase reductase component: AN401_00170.
* 3-Fluorocyclohexadiene-cis,cis-1,2-diol-1-carboxylate <=> 3-Fluorocatechol. 3-Fluorocyclohexadiene-cis,cis-1,2-diol-1-carboxylate + NAD+ <=> 3-Fluorocatechol + NADH + CO2 + H+ (R08111, EC 1.3.1.25). Catalysed by dihydroxycyclohexadiene carboxylate dehydrogenase: benD.
* 3-Fluorobenzoate <=> 5-Fluorocyclohexadiene-cis,cis-1,2-diol-1-carboxylate. 3-Fluorobenzoate + NADH + H+ + Oxygen <=> 5-Fluorocyclohexadiene-cis,cis-1,2-diol-1-carboxylate + NAD+ (R08109, EC 1.14.12.10). Catalysed by benzoate/toluate 1,2-dioxygenase subunit alpha: AN401_00180; benzoate/toluate 1,2-dioxygenase subunit beta: AN401_00175; benzoate/toluate 1,2-dioxygenase reductase component: AN401_00170.
* 5-Fluorocyclohexadiene-cis,cis-1,2-diol-1-carboxylate <=> 4-Fluorocatechol. 5-Fluorocyclohexadiene-cis,cis-1,2-diol-1-carboxylate + NAD+ <=> 4-Fluorocatechol + NADH + CO2 + H+ (R08112, EC 1.3.1.25). Catalysed by dihydroxycyclohexadiene carboxylate dehydrogenase: benD.
* 4-Fluorobenzoate <=> 4-Fluorocyclohexadiene-cis,cis-1,2-diol-1-carboxylate. 4-Fluorobenzoate + NADH + H+ + Oxygen <=> 4-Fluorocyclohexadiene-cis,cis-1,2-diol-1-carboxylate + NAD+ (R08110, EC 1.14.12.10). Catalysed by benzoate/toluate 1,2-dioxygenase subunit alpha: AN401_00180; benzoate/toluate 1,2-dioxygenase subunit beta: AN401_00175; benzoate/toluate 1,2-dioxygenase reductase component: AN401_00170.
* 4-Fluorocyclohexadiene-cis,cis-1,2-diol-1-carboxylate <=> 4-Fluorocatechol. 4-Fluorocyclohexadiene-cis,cis-1,2-diol-1-carboxylate + NAD+ <=> 4-Fluorocatechol + NADH + CO2 + H+ (R08113, EC 1.3.1.25). Catalysed by dihydroxycyclohexadiene carboxylate dehydrogenase: benD.
* Tetrachlorocatechol <=> Tetrachloro-cis,cis-muconate. Tetrachlorocatechol + Oxygen <=> Tetrachloro-cis,cis-muconate (R09134, EC 1.13.11.1). Catalysed by catechol 1,2-dioxygenase: AN401_00185.
* 1D-chiro-Inositol <=> 1-Keto-D-chiro-inositol. 1D-chiro-Inositol + NAD+ <=> 1-Keto-D-chiro-inositol + NADH + H+ (R09951, EC 1.1.1.369). Catalysed by myo-inositol 2-dehydrogenase / D-chiro-inositol 1-dehydrogenase: AN401_06640, AN401_06700, AN401_07735.
* 1-Keto-D-chiro-inositol <=> 2,4,6/3,5-Pentahydroxycyclohexanone (R09952, EC 5.3.99.11). Catalysed by 2-keto-myo-inositol isomerase: AN401_06635.
* 3,24-Dioxocholest-4-en-26-oyl-CoA <=> 3-Oxochol-4-en-24-oyl-CoA. 3,24-Dioxocholest-4-en-26-oyl-CoA + CoA <=> 3-Oxochol-4-en-24-oyl-CoA + Propanoyl-CoA (R13467, EC 2.3.1.16). Catalysed by acetyl-CoA acyltransferase: fadA, AN401_09910.
* 3,22-Dioxochol-4-en-24-oyl-CoA <=> 3-Oxopregnene-20-carboxyl-CoA. 3,22-Dioxochol-4-en-24-oyl-CoA + CoA <=> 3-Oxopregnene-20-carboxyl-CoA + Acetyl-CoA (R13471, EC 2.3.1.16). Catalysed by acetyl-CoA acyltransferase: fadA, AN401_09910.
* 3-[(3aS,4S,5R,7aS)-5-Hydroxy-7a-methyl-1-oxooctahydro-1H-inden-4-yl]-3-oxopropanoyl-CoA <=> (3aS,4S,5R,7aS)-5-Hydroxy-7a-methyl-1-oxooctahydro-1H-indene-4-carboxyl-CoA + Acetyl-CoA. 3-[(3aS,4S,5R,7aS)-5-Hydroxy-7a-methyl-1-oxooctahydro-1H-inden-4-yl]-3-oxopropanoyl-CoA + CoA <=> (3aS,4S,5R,7aS)-5-Hydroxy-7a-methyl-1-oxooctahydro-1H-indene-4-carboxyl-CoA + Acetyl-CoA (R13479, EC 2.3.1.16). Catalysed by acetyl-CoA acyltransferase: fadA, AN401_09910.
* 9-Carboxy-6-methyl-3,7-dioxononanoyl-CoA <=> 7-Carboxy-4-methyl-5-oxoheptanoyl-CoA. 9-Carboxy-6-methyl-3,7-dioxononanoyl-CoA + CoA <=> 7-Carboxy-4-methyl-5-oxoheptanoyl-CoA + Acetyl-CoA (R13483, EC 2.3.1.16). Catalysed by acetyl-CoA acyltransferase: fadA, AN401_09910.

## Other genes on the map
* AN401_04135: chaperone protein TorD [K03533]
* AN401_13125: 2Fe-2S ferredoxin [K04755]

## Modules complete in this genome
* Ectoine biosynthesis, aspartate => ectoine (M00033)
* Pentose phosphate pathway, non-oxidative phase, fructose-6P => ribose-5P (M00007)
* Assimilatory sulfate reduction, sulfate => H2S (M00176)
* Trans-cinnamate degradation, trans-cinnamate => acetyl-CoA (M00545)
* Dissimilatory nitrate reduction, nitrate => ammonia (M00530)
* Benzoate degradation, benzoate => catechol / methylbenzoate => methylcatechol (M00551)
* Anthranilate degradation, anthranilate => catechol (M00637)
* Catechol ortho-cleavage, catechol => 3-oxoadipate (M00568)
* Catechol meta-cleavage, catechol => acetyl-CoA / 4-methylcatechol => propanoyl-CoA (M00569)
* Phosphate acetyltransferase-acetate kinase pathway, acetyl-CoA => acetate (M00579)
* CAM (Crassulacean acid metabolism), dark (M00168)
* Ectoine degradation, ectoine => aspartate (M00919)
* Methylcitrate cycle (M00982)

## Related pathways
* Glycolysis / Gluconeogenesis; Citrate cycle (TCA cycle); Pentose phosphate pathway; Fructose and mannose metabolism; Ascorbate and aldarate metabolism; Purine metabolism; Glycine, serine and threonine metabolism; Lysine biosynthesis; Lysine degradation; Tyrosine metabolism; Phenylalanine metabolism; Chlorocyclohexane and chlorobenzene degradation; Benzoate degradation; Fluorobenzoate degradation; Inositol phosphate metabolism; Pyruvate metabolism; Dioxin degradation; Xylene degradation; Toluene degradation; Chloroalkane and chloroalkene degradation; Naphthalene degradation; Aminobenzoate degradation; Glyoxylate and dicarboxylate metabolism; Nitrotoluene degradation; Styrene degradation; Methane metabolism; Carbon fixation by Calvin cycle; Other carbon fixation pathways; Vitamin B6 metabolism; Nicotinate and nicotinamide metabolism; Pinene, camphor and geraniol degradation; Nitrogen metabolism; Sulfur metabolism; Caprolactam degradation
